# Alanine, aspartate and glutamate metabolism - Mycoplasma leachii 99/014/6
KEGG pathway mlh00250
Organism: Mycoplasma leachii 99/014/6 (Prokaryotes > Bacteria > Mycoplasmatota > Mycoplasma)
Genes are placed on KEGG's reference pathway by orthology. The organism may not use every step.
Class: Metabolism > Amino acid metabolism

## Reactions
Pyruvate => L-Alanine. L-Alanine + NAD+ + H2O <=> Pyruvate + Ammonia + NADH + H+ (R00396, EC 1.4.1.1). Catalysed by alanine dehydrogenase: ald (MLEA_008440).
L-Aspartate => L-Asparagine. ATP + L-Aspartate + Ammonia <=> AMP + Diphosphate + L-Asparagine (R00483, EC 6.3.1.1). Catalysed by aspartate--ammonia ligase: asnA (MLEA_008200).
